SRR9219929.asm1 (Gibbons-Lab/2021_microbiome_course_data): Nucleotide Metabolism
Organism: an organism or community that the file does not name
28 reactions and 15 genes.
The model file names no subsystems; reactions are grouped by the subsystem or pathway that their identifiers have in BiGG, VMH, KEGG or MetaCyc, so a group may be only a fragment of its pathway.

1. Adenylate kinase (Inorganic triphosphate), EC 2.7.4.3
   AMP + Inorganic triphosphate <=> ADP + Diphosphate  (cytosol)
   Genes: k141_227_18
   MetaNetX MNXR95451

2. Adenylate kinase (Inorganic triphosphate)
   AMP + Inorganic triphosphate <=> ADP + Diphosphate  (cytosol)
   Genes: k141_227_18

3. NCAIR synthetase and NCAIR mutase
   5-amino-1-(5-phospho-D-ribosyl)imidazole + ATP + Bicarbonate => 5-amino-1-(5-phospho-D-ribosyl)imidazole-4-carboxylate + ADP + H+ + Phosphate  (cytosol)
   Genes: k141_243_13

4. ATP pyridoxal 5'-phosphotransferase
   ATP + Pyridoxamine => ADP + Pyridoxamine 5'-phosphate + H+  (cytosol)
   Genes: k141_80_20

5. Carbamate kinase
   ATP + CO2 + Ammonium => ADP + Carbamoyl phosphate + 2 H+  (cytosol)
   Genes: k141_246_12

6. Aspartate carbamoyltransferase
   L-Aspartate + Carbamoyl phosphate => N-Carbamoyl-L-aspartate + H+ + Phosphate  (cytosol)
   Genes: k141_411_7

7. CMP deaminase, EC 3.5.4.12
   CMP + H2O + H+ => Ammonium + UMP  (cytosol)
   Genes: k141_165_3
   MetaNetX MNXR96803

8. CTP synthase  NH3, EC 6.3.4.2
   ATP + Ammonium + UTP => ADP + CTP + 2 H+ + Phosphate  (cytosol)
   Genes: k141_47_15
   Rhea 16597, 16598; KEGG R00571; MetaNetX MNXR96944

9. Dihydoorotic acid dehydrogenase NAD
   (S)-Dihydroorotate + Nicotinamide adenine dinucleotide => H+ + Nicotinamide adenine dinucleotide - reduced + Orotate  (cytosol)
   Genes: k141_243_19 and k141_243_20

10. Deoxyuridine phosphorylase
   Deoxyuridine + Phosphate <=> 2-Deoxy-D-ribose 1-phosphate + Uracil  (cytosol)
   Genes: k141_41_56

11. Purine-nucleoside phosphorylase (Deoxyadenosine)
   Deoxyadenosine + Phosphate <=> 2-Deoxy-D-ribose 1-phosphate + Adenine  (cytosol)
   Genes: k141_41_56

12. Purine-nucleoside phosphorylase (Deoxyguanosine)
   Deoxyguanosine + Phosphate <=> 2-Deoxy-D-ribose 1-phosphate + Guanine  (cytosol)
   Genes: k141_41_56

13. Purine-nucleoside phosphorylase (Deoxyinosine)
   Deoxyinosine + Phosphate <=> 2-Deoxy-D-ribose 1-phosphate + Hypoxanthine  (cytosol)
   Genes: k141_41_56

14. Purine-nucleoside phosphorylase (Inosine)
   Inosine + Phosphate <=> Hypoxanthine + Alpha-D-Ribose 1-phosphate  (cytosol)
   Genes: k141_41_56

15. Purine-nucleoside phosphorylase (Adenosine)
   Adenosine + Phosphate <=> Adenine + Alpha-D-Ribose 1-phosphate  (cytosol)
   Genes: k141_41_56

16. Purine-nucleoside phosphorylase (Xanthosine)
   Phosphate + Xanthosine <=> Alpha-D-Ribose 1-phosphate + Xanthine  (cytosol)
   Genes: k141_41_56

17. Glutamyl-tRNA synthetase
   ATP + L-Glutamate + TRNA (Glu) => AMP + L-Glutamyl-tRNA(Glu) + Diphosphate  (cytosol)
   Genes: k141_185_10

18. 5-Methylcytosine aminohydrolase, EC 3.5.4.1
   5-Methylcytosine + H2O + H+ => Ammonium + Thymine  (cytosol)
   Genes: k141_173_113
   Rhea 30759, 30760; KEGG R01411; MetaNetX MNXR101425

19. Nicotinamide adenine dinucleotide phosphate cyclase
   Nicotinamide adenine dinucleotide phosphate => 3',5'-cyclic adenosine monophosphate-2'-phosphate + NMN  (cytosol)
   Genes: k141_411_21
   MetaNetX MNXR101889

20. 3',5'-cyclic adenylate-2'-phosphate 2'-phosphatase
   3',5'-cyclic adenosine monophosphate-2'-phosphate + H2O => CAMP + H+ + Phosphate  (cytosol)
   MetaNetX MNXR96447

21. Nucleoside triphosphate pyrophosphorylase (ditp)
   DITP(4-) + H2O => DIMP C10H12N4O7P + Diphosphate + H+  (cytosol)
   Genes: k141_41_53

22. Nucleoside triphosphate pyrophosphorylase (xtp)
   H2O + XTP => Diphosphate + Xanthosine 5'-phosphate + H+  (cytosol)
   Genes: k141_41_53

23. Nucleoside triphosphate pyrophosphorylase (dgtp)
   DGTP + H2O => DGMP + Diphosphate + H+  (cytosol)
   Genes: k141_41_53

24. Nucleoside triphosphate pyrophosphorylase (gtp)
   GTP + H2O => GMP + Diphosphate + H+  (cytosol)
   Genes: k141_41_53

25. Nucleoside triphosphate pyrophosphorylase (utp)
   H2O + UTP => Diphosphate + UMP + H+  (cytosol)
   Genes: k141_41_53

26. Nucleoside triphosphate pyrophosphorylase (itp)
   H2O + ITP => IMP + Diphosphate + H+  (cytosol)
   Genes: k141_41_53

27. Purine-nucleoside phosphorylase (Guanosine)
   Guanosine + Phosphate => Guanine + Alpha-D-Ribose 1-phosphate  (cytosol)
   Genes: k141_41_56

28. ITP cytidine 5'-phosphotransferase
   Cytidine + ITP => CMP + IDP + H+  (cytosol)
   Genes: k141_249_19

Genes: k141_227_18, k141_243_13, k141_411_7, k141_80_20, k141_246_12, k141_165_3, k141_47_15, k141_243_19, k141_243_20, k141_41_56, k141_185_10, k141_173_113, k141_411_21, k141_41_53, k141_249_19